1912855.5 (emmamglass/ProbioticsAndWomensHealth): Pantothenate and CoA biosynthesis
Organism: Faecalimonas umbilicata
11 reactions and 10 genes.
The model file names no subsystems; reactions are grouped by the subsystem or pathway that their identifiers have in BiGG, VMH, KEGG or MetaCyc, so a group may be only a fragment of its pathway.
The model names genes by KEGG entries, such as cso:CLS_20880. These are probably homologs, not this organism's own genes.

- apo-ACP + CoA ⇌ ACP + Adenosine 3-5-bisphosphate in the cytosol. CoA:apo-[acyl-carrier-protein] pantetheinephosphotransferase (EC 2.7.8.-, 2.7.8.7), encoded by cso:CLS_20880.
- Pantetheine + ATP ⇌ Phosphopantetheine + ADP + H+ in the cytosol. ATP:pantothenate 4'-phosphotransferase (EC 2.7.1.33, 2.7.1.34), encoded by rob:CK5_30440 or csci:HDCHBGLK_00889.
- Phosphopantetheine + ATP → Dephospho-CoA + PPi in the cytosol. Pantetheine-Phosphate Adenylyltransferase (EC 2.7.7.3), encoded by rgn:RGna_03580.
- ATP + Dephospho-CoA → ADP + CoA + H+ in the cytosol. Dephospho-Coa Kinase (EC 2.7.1.24), encoded by tba:TERMP_01442 or csci:HDCHBGLK_02905 or aoi:AORI_5149.
- N-Pantothenoylcysteine + ATP ⇌ (R)-4'-Phosphopantothenoyl-L-cysteine + ADP + H+ in the cytosol. ATP:pantothenate 4'-phosphotransferase (EC 2.7.1.33), encoded by rob:CK5_30440 or csci:HDCHBGLK_00889.
- (R)-4'-Phosphopantothenoyl-L-cysteine + H+ → CO2 + Phosphopantetheine in the cytosol. N-[(R)-4'-Phosphopantothenoyl]-L-cysteine carboxy-lyase (EC 4.1.1.36), encoded by rgn:RGna_14385.
- Pantoate + NADP ⇌ 2-Dehydropantoate + NADPH + H+ in the cytosol. (R)-Pantoate:NADP+ 2-oxidoreductase (EC 1.1.1.169), encoded by sdz:Asd1617_00381.
- 2,3-Dihydroxy-isovalerate → H2O + 3-Methyl-2-oxobutanoate in the cytosol. 2,3-Dihydroxy-3-methylbutanoate hydro-lyase (EC 4.2.1.9), encoded by bpro:PMF13cell1_01375.
- PAN [extracellular] + H2O [cytosol] + ATP [cytosol] → ADP [cytosol] + Phosphate [cytosol] + H+ [cytosol] + PAN [cytosol]. ATP:pantothenate 4-phosphotransferase, no gene assigned.
- PAN + ATP ⇌ 4-phosphopantothenate + ADP + H+ in the cytosol. ATP:pantothenate 4'-phosphotransferase (EC 2.7.1.33), encoded by rob:CK5_30440 or csci:HDCHBGLK_00889.
- 4-phosphopantothenate + CTP + L-Cysteine → PPi + CMP + 2 H+ + (R)-4'-Phosphopantothenoyl-L-cysteine in the cytosol. (R)-4'-Phosphopantothenate:L-Cysteine Ligase (EC 6.3.2.5), encoded by rgn:RGna_14385.